KBase model GCF_001411495.1: Benzoate degradation
Organism: Burkholderia cepacia ATCC 25416
9 reactions and 16 genes.
The model file names no subsystems; reactions are grouped by the subsystem or pathway that their identifiers have in BiGG, VMH, KEGG or MetaCyc, so a group may be only a fragment of its pathway.

- NADP + (S)-3-Hydroxybutyryl-CoA <=> NADPH + H+ + Acetoacetyl-CoA in the cytosol. (S)-3-Hydroxybutanoyl-CoA:NADP+ oxidoreductase (EC 1.1.1.157), encoded by APZ15_RS37380 and APZ15_RS27650 and APZ15_RS21180. KEGG R01976.
- NADH + O2 + H+ + Benzoate => NAD + cis-1,2-dihydroxybenzoate in the cytosol. benzoate 1,2-dioxygenase (EC 1.14.12.10), encoded by APZ15_RS36355 or APZ15_RS36360. KEGG R05621.
- NAD + cis-1,2-dihydroxybenzoate => NADH + CO2 + Catechol in the cytosol. (1R,6S)-1,6-dihydroxycyclohexa-2,4-diene-1-carboxylate:NAD+ oxidoreductase (decarboxylating) (EC 1.3.1.25), encoded by APZ15_RS36345. KEGG R00813.
- O2 + Catechol => 2 H+ + cis,cis-Muconate in the cytosol. Catechol:oxygen 1,2-oxidoreductase(decyclizing) (EC 1.13.11.1), encoded by APZ15_RS36365 and APZ15_RS20400. KEGG R00817.
- O2 + Protocatechuate => 2 H+ + 3-Carboxy-cis,cis-muconate in the cytosol. Protocatechuate:oxygen 3,4-oxidoreductase (decyclizing) (EC 1.13.11.3), encoded by APZ15_RS18180 or APZ15_RS18175. KEGG R01631.
- 4-Carboxymuconolactone <=> H+ + 3-Carboxy-cis,cis-muconate in the cytosol. 2-Carboxy-2,5-dihydro-5-oxofuran-2-acetate lyase (decyclizing) (EC 5.5.1.2), encoded by APZ15_RS25445. KEGG R03307.
- H+ + 4-Carboxymuconolactone => CO2 + 3-oxoadipate-enol-lactone in the cytosol. 4-Carboxymuconolactone carboxy-lyase (EC 4.1.1.44), encoded by APZ15_RS23280 and APZ15_RS25455 and APZ15_RS20980 and APZ15_RS14170. KEGG R03470.
- H2O + 3-oxoadipate-enol-lactone => H+ + 3-Oxoadipate in the cytosol. 4-Carboxymethylbut-3-en-4-olide enol-lactonohydrolase (EC 3.1.1.24), encoded by APZ15_RS25450. KEGG R02991.
- NADPH + O2 + H+ + Benzoate => NADP + cis-1,2-dihydroxybenzoate in the cytosol. rxn03898 (EC 1.14.12.10), encoded by APZ15_RS36355 or APZ15_RS36360. KEGG R05622.

Genes: APZ15_RS37380, APZ15_RS27650, APZ15_RS21180, APZ15_RS36345, APZ15_RS36365, APZ15_RS20400, APZ15_RS36355, APZ15_RS36360, APZ15_RS18180, APZ15_RS18175, APZ15_RS23280, APZ15_RS25455, APZ15_RS20980, APZ15_RS14170, APZ15_RS25445, APZ15_RS25450